Purine metabolism in Lacticaseibacillus rhamnosus
Subsystem of Lactobacillus rhamnosus DSM 14870 (Tjmoutinho/Lactobacillus), a genome-scale metabolic model of Lacticaseibacillus rhamnosus. It holds 52 reactions and 39 genes.
The model file names no subsystems; reactions are grouped by the subsystem or pathway that their identifiers have in BiGG, VMH, KEGG or MetaCyc, so a group may be only a fragment of its pathway.

1. ATP phosphohydrolase (protein-secreting), EC 3.6.1.15, 3.6.1.3, 3.6.1.5
   H2O + ATP -> ADP + Phosphate + H+  (cytosol)
   Genes: 1380361_._3_._peg_._1379 or 1380361_._3_._peg_._710

2. guanosine-3',5'-bis(diphosphate) 3'-diphosphohydrolase, EC 3.1.7.2
   H2O + Guanosine 3',5'-bis(diphosphate) -> PPi + GDP  (cytosol)
   Genes: 1380361_._3_._peg_._303

3. ATP:AMP phosphotransferase, EC 2.7.4.3
   ATP + AMP + H+ <-> 2 ADP  (cytosol)
   Genes: 1380361_._3_._peg_._1237

4. 2'-Deoxyguanosine 5'-triphosphate:oxydized-thioredoxin 2'-oxidoreductase, EC 1.17.4.2
   GTP + trdrd -> H2O + dGTP + trdox  (cytosol)
   Genes: 1380361_._3_._peg_._1865

5. ATP:dGDP phosphotransferase, EC 2.7.4.6
   ATP + dGDP <-> ADP + dGTP  (cytosol)
   Genes: 1380361_._3_._peg_._2489

6. ATP:deoxyguanosine 5'-phosphotransferase, EC 2.7.1.113
   ATP + Deoxyguanosine <-> ADP + H+ + dGMP  (cytosol)
   Genes: (1380361_._3_._peg_._2929 and 1380361_._3_._peg_._2929) or 1380361_._3_._peg_._2929

7. ATP:(d)GMP phosphotransferase, EC 2.7.4.12, 2.7.4.8
   ATP + H+ + dGMP <-> ADP + dGDP  (cytosol)
   Genes: 1380361_._3_._peg_._403 or 1380361_._3_._peg_._403

8. 5-phosphoribosylamine:diphosphate phospho-alpha-D-ribosyltransferase (glutamate-amidating), EC 2.4.2.14
   H2O + L-Glutamine + PRPP -> PPi + L-Glutamate + H+ + 5-Phosphoribosylamine  (cytosol)
   Genes: 1380361_._3_._peg_._541 or 1380361_._3_._peg_._1820

9. 5-Phospho-D-ribosylamine:glycine ligase (ADP-forming), EC 6.3.4.13
   ATP + Glycine + 5-Phosphoribosylamine -> ADP + Phosphate + H+ + GAR  (cytosol)
   Genes: 1380361_._3_._peg_._537

10. 10-Formyltetrahydrofolate:5'-phosphoribosylglycinamide formyltransferase, EC 2.1.2.2
   10-Formyltetrahydrofolate + GAR <-> H+ + Tetrahydrofolate + N-Formyl-GAR  (cytosol)
   Genes: 1380361_._3_._peg_._539 or 1380361_._3_._peg_._539

11. 10-Formyltetrahydrofolate:5'-phosphoribosyl-5-amino-4-imidazolecarboxamide formyltransferase, EC 2.1.2.3
   10-Formyltetrahydrofolate + AICAR <-> Tetrahydrofolate + FAICAR  (cytosol)
   Genes: 1380361_._3_._peg_._538 and 1380361_._3_._peg_._538

12. IMP 1,2-hydrolase (decyclizing), EC 2.1.2.3, 3.5.4.10
   H2O + IMP <-> FAICAR  (cytosol)
   Genes: 1380361_._3_._peg_._538 and 1380361_._3_._peg_._538

13. 5'-Phosphoribosylformylglycinamide:L-glutamine amido-ligase (ADP-forming), EC 6.3.5.3
   H2O + ATP + L-Glutamine + N-Formyl-GAR -> ADP + Phosphate + L-Glutamate + H+ + 5'-Phosphoribosylformylglycinamidine  (cytosol)
   Genes: 1380361_._3_._peg_._542 and 1380361_._3_._peg_._543 and 1380361_._3_._peg_._544

14. 2-(Formamido)-N1-(5-phosphoribosyl)acetamidine cyclo-ligase (ADP-forming), EC 6.3.3.1
   ATP + 5'-Phosphoribosylformylglycinamidine <-> ADP + Phosphate + H+ + AIR  (cytosol)
   Genes: 1380361_._3_._peg_._540 or 1380361_._3_._peg_._540

15. ATP:GDP phosphotransferase, EC 2.7.4.6
   ATP + GDP <-> ADP + GTP  (cytosol)
   Genes: 1380361_._3_._peg_._2489

16. guanosine:phosphate alpha-D-ribosyltransferase, EC 2.4.2.1, 2.4.2.15
   Phosphate + Guanosine <-> Guanine + Ribose 1-phosphate  (cytosol)
   Genes: 1380361_._3_._peg_._2119

17. GMP:diphosphate 5-phospho-alpha-D-ribosyltransferase, EC 2.4.2.22, 2.4.2.7, 2.4.2.8
   PRPP + Guanine -> PPi + H+ + GMP  (cytosol)
   Genes: 1380361_._3_._peg_._1277

18. inosine-5'-phosphate:NADP+ oxidoreductase (aminating), EC 1.6.6.8, 1.7.1.7
   NADPH + 2 H+ + GMP -> NADP + NH3 + IMP  (cytosol)
   Genes: 1380361_._3_._peg_._2612

19. IMP:L-aspartate ligase (GDP-forming), EC 6.3.4.4
   GTP + L-Aspartate + IMP -> Phosphate + GDP + 2 H+ + Adenylosuccinate  (cytosol)
   Genes: 1380361_._3_._peg_._1855

20. N6-(1,2-dicarboxyethyl)AMP AMP-lyase (fumarate-forming), EC 4.3.2.2
   Adenylosuccinate <-> AMP + Fumarate  (cytosol)
   Genes: 1380361_._3_._peg_._2845 or 1380361_._3_._peg_._2845

21. 1-(5'-Phosphoribosyl)-5-amino-4-(N-succinocarboxamide)-imidazole AMP-lyase, EC 4.3.2.2
   SAICAR <-> H+ + Fumarate + AICAR  (cytosol)
   Genes: 1380361_._3_._peg_._2845 or 1380361_._3_._peg_._2845

22. IMP:NAD+ oxidoreductase, EC 1.1.1.205
   H2O + NAD + IMP <-> NADH + H+ + XMP  (cytosol)
   Genes: 1380361_._3_._peg_._2051

23. ATP:GMP phosphotransferase, EC 2.7.4.8
   ATP + H+ + GMP <-> ADP + GDP  (cytosol)
   Genes: 1380361_._3_._peg_._403 or 1380361_._3_._peg_._403

24. Deoxyguanosine:orthophosphate ribosyltransferase, EC 2.4.2.1, 2.4.2.4
   Phosphate + Deoxyguanosine <-> Guanine + deoxyribose-1-phosphate  (cytosol)
   Genes: 1380361_._3_._peg_._2119

25. Guanine aminohydrolase, EC 3.5.4.3
   H2O + H+ + Guanine -> NH3 + XAN  (cytosol)
   Genes: 1380361_._3_._peg_._2860 or 1380361_._3_._peg_._955

26. XMP:pyrophosphate phosphoribosyltransferase, EC 2.4.2.22, 2.4.2.8
   PRPP + XAN -> PPi + H+ + XMP  (cytosol)
   Genes: 1380361_._3_._peg_._1277 or 1380361_._3_._peg_._2842

27. Xanthosine:orthophosphate ribosyltransferase, EC 2.4.2.-, 2.4.2.1
   Phosphate + Xanthosine <-> XAN + Ribose 1-phosphate  (cytosol)
   Genes: 1380361_._3_._peg_._2119

28. inosine:phosphate alpha-D-ribosyltransferase, EC 2.4.2.1, 2.4.2.15
   Phosphate + Inosine <-> HYXN + Ribose 1-phosphate  (cytosol)
   Genes: 1380361_._3_._peg_._2119

29. IMP:diphosphate phospho-D-ribosyltransferase, EC 2.4.2.8
   PRPP + HYXN -> PPi + H+ + IMP  (cytosol)
   Genes: 1380361_._3_._peg_._1277

30. Deoxyinosine:orthophosphate ribosyltransferase, EC 2.4.2.1, 2.4.2.4
   Phosphate + Deoxyinosine <-> HYXN + deoxyribose-1-phosphate  (cytosol)
   Genes: 1380361_._3_._peg_._2119

31. Deoxyadenosine:orthophosphate ribosyltransferase, EC 2.4.2.1
   Phosphate + Deoxyadenosine <-> Adenine + deoxyribose-1-phosphate  (cytosol)
   Genes: 1380361_._3_._peg_._2119

32. AMP:diphosphate phospho-D-ribosyltransferase, EC 2.4.2.7, 2.4.2.8
   PRPP + Adenine -> PPi + AMP + H+  (cytosol)
   Genes: 1380361_._3_._peg_._326

33. Adenosine:phosphate alpha-D-ribosyltransferase, EC 2.4.2.1
   Phosphate + Adenosine <-> Adenine + Ribose 1-phosphate  (cytosol)
   Genes: 1380361_._3_._peg_._2119

34. urate-3-ribonucleoside:phosphate D-ribosyltransferase, EC 2.4.2.16
   Phosphate + Urate-3-ribonucleoside <-> Urate + Ribose 1-phosphate  (cytosol)
   Genes: 1380361_._3_._peg_._954

35. 1-(5-Phosphoribosyl)-5-amino-4-carboxyimidazole:L-aspartate ligase (ADP-forming), EC 6.3.2.6
   ATP + L-Aspartate + 5'-Phosphoribosyl-4-carboxy-5-aminoimidazole -> ADP + Phosphate + H+ + SAICAR  (cytosol)
   Genes: 1380361_._3_._peg_._545 or 1380361_._3_._peg_._540

36. ATP:IDP phosphotransferase, EC 2.7.4.6
   ATP + IDP <-> ADP + ITP  (cytosol)
   Genes: 1380361_._3_._peg_._2489

37. ADPribose ribophosphohydrolase, EC 3.6.1.-, 3.6.1.13, 3.6.1.21
   H2O + ADPribose -> AMP + 2 H+ + ribose-5-phosphate  (cytosol)
   Genes: 1380361_._3_._peg_._176 or 1380361_._3_._peg_._24

38. ATP:deoxyadenosine 5'-phosphotransferase, EC 2.7.1.76
   ATP + Deoxyadenosine <-> ADP + H+ + dAMP  (cytosol)
   Genes: 1380361_._3_._peg_._2929 and 1380361_._3_._peg_._2929

39. ATP:dAMP phosphotransferase, EC 2.7.4.11, 2.7.4.3
   ATP + H+ + dAMP <-> ADP + dADP  (cytosol)
   Genes: 1380361_._3_._peg_._1237

40. ATP:dADP phosphotransferase, EC 2.7.4.6
   ATP + dADP <-> ADP + dATP  (cytosol)
   Genes: 1380361_._3_._peg_._2489

41. 2'-Deoxyadenosine 5'-diphosphate:oxidized-thioredoxin 2'-oxidoreductase, EC 1.17.4.1
   ADP + trdrd -> H2O + dADP + trdox  (cytosol)
   Genes: 1380361_._3_._peg_._203 and 1380361_._3_._peg_._204 and 1380361_._3_._peg_._2499

42. ATP:GTP 3'-diphosphotransferase, EC 2.7.6.5
   ATP + GTP <-> AMP + 2 H+ + Guanosine 5'-triphosphate,3'-diphosphate  (cytosol)
   Genes: 1380361_._3_._peg_._303 or 1380361_._3_._peg_._2602

43. ATP diphosphate-lyase (cyclizing; 3',5'-cyclic-AMP-forming), EC 4.6.1.1
   ATP -> PPi + H+ + cAMP  (cytosol)
   Genes: 1380361_._3_._peg_._2601 or 1380361_._3_._peg_._2601

44. 2',3'-Cyclic AMP 3'-nucleotidohydrolase, EC 3.1.4.16
   H2O + 2',3'-Cyclic AMP -> H+ + 3'-AMP  (cytosol)
   Genes: 1380361_._3_._peg_._95

45. 2',3'-Cyclic GMP 3'-nucleotidohydrolase, EC 3.1.4.16
   H2O + 2',3'-Cyclic GMP -> H+ + Gp  (cytosol)
   Genes: 1380361_._3_._peg_._95

46. ATP:adenosine 5'-phosphotransferase, EC 2.7.1.20, 2.7.1.74
   ATP + Adenosine <-> ADP + AMP + H+  (cytosol)
   Genes: 1380361_._3_._peg_._489

47. 2'-Deoxyguanosine 5'-diphosphate:oxidized-thioredoxin 2'-oxidoreductase, EC 1.17.4.1
   GDP + trdrd -> H2O + dGDP + trdox  (cytosol)
   Genes: 1380361_._3_._peg_._203 and 1380361_._3_._peg_._204 and 1380361_._3_._peg_._2499

48. 5-Hydroxyisourate amidohydrolase, EC 3.5.2.17
   H2O + 5-Hydroxyisourate -> H+ + 5-Hydroxy-2-oxo-4-ureido-2,5-dihydro-1H-imidazole-5-carboxylate  (cytosol)
   Genes: 1380361_._3_._peg_._188

49. rxn04457
   5-Hydroxy-2-oxo-4-ureido-2,5-dihydro-1H-imidazole-5-carboxylate -> CO2 + (R)-Allantoin  (cytosol)

50. Deoxyadenosine aminohydrolase, EC 3.5.4.4
   H2O + H+ + Deoxyadenosine -> NH3 + Deoxyinosine  (cytosol)
   Genes: 1380361_._3_._peg_._955

51. Adenosine aminohydrolase, EC 3.5.4.4
   H2O + H+ + Adenosine -> NH3 + Inosine  (cytosol)
   Genes: 1380361_._3_._peg_._955

52. 2'-Deoxyadenosine 5'-triphosphate:oxydized-thioredoxin 2'-oxidoreductase, EC 1.17.4.2
   ATP + trdrd -> H2O + dATP + trdox  (cytosol)
   Genes: 1380361_._3_._peg_._1865